Lactobacillus casei strain B900021 (Tjmoutinho/Lactobacillus): Pentose phosphate pathway
Organism: Lacticaseibacillus casei
14 reactions and 23 genes.
The model file names no subsystems; reactions are grouped by the subsystem or pathway that their identifiers have in BiGG, VMH, KEGG or MetaCyc, so a group may be only a fragment of its pathway.

1. ATP:D-ribose 5-phosphotransferase, EC 2.7.1.15
   ATP + D-Ribose <-> ADP + H+ + ribose-5-phosphate  (cytosol)
   Genes: 1582__SBML_DOTPSBML_DOT__peg_._2203

2. ATP:D-ribose-5-phosphate diphosphotransferase, EC 2.7.6.1
   ATP + ribose-5-phosphate <-> AMP + H+ + PRPP  (cytosol)
   Genes: 1582__SBML_DOTPSBML_DOT__peg_._2372 or 1582__SBML_DOTPSBML_DOT__peg_._2468

3. D-Ribose 1,5-phosphomutase, EC 5.4.2.2, 5.4.2.7
   Ribose 1-phosphate <-> ribose-5-phosphate  (cytosol)
   Genes: 1582__SBML_DOTPSBML_DOT__peg_._820 or 1582__SBML_DOTPSBML_DOT__peg_._722

4. ATP:2-dehydro-3-deoxy-D-gluconate 6-phosphotransferase, EC 2.7.1.178, 2.7.1.45
   ATP + 2-keto-3-deoxygluconate <-> ADP + H+ + 2-Keto-3-deoxy-6-phosphogluconate  (cytosol)
   Genes: 1582__SBML_DOTPSBML_DOT__peg_._1278 or 1582__SBML_DOTPSBML_DOT__peg_._2197

5. 2-dehydro-3-deoxy-D-gluconate-6-phosphate D-glyceraldehyde-3-phosphate-lyase, EC 4.1.2.-, 4.1.2.14
   2-Keto-3-deoxy-6-phosphogluconate <-> Pyruvate + Glyceraldehyde3-phosphate  (cytosol)
   Genes: (1582__SBML_DOTPSBML_DOT__peg_._2087 or 1582__SBML_DOTPSBML_DOT__peg_._2101) and 1582__SBML_DOTPSBML_DOT__peg_._2101

6. 2-deoxy-D-ribose-5-phosphate acetaldehyde-lyase (D-glyceraldehyde-3-phosphate-forming), EC 4.1.2.4
   deoxyribose-5-phosphate <-> Acetaldehyde + Glyceraldehyde3-phosphate  (cytosol)
   Genes: 1582__SBML_DOTPSBML_DOT__peg_._821

7. 2-Deoxy-D-ribose 1-phosphate 1,5-phosphomutase, EC 5.4.2.7
   deoxyribose-1-phosphate <-> deoxyribose-5-phosphate  (cytosol)
   Genes: 1582__SBML_DOTPSBML_DOT__peg_._820

8. Deoxyribokinase, EC 2.7.1.15
   ADP + H+ + deoxyribose-5-phosphate <-> ATP + Thyminose  (cytosol)
   Genes: 1582__SBML_DOTPSBML_DOT__peg_._2203

9. ATP:D-Gluconate 6-phosphotransferase, EC 2.7.1.12
   ATP + GLCN <-> ADP + H+ + 6-Phospho-D-gluconate  (cytosol)
   Genes: 1582__SBML_DOTPSBML_DOT__peg_._1392 or 1582__SBML_DOTPSBML_DOT__peg_._1392

10. 6-Phospho-D-gluconate:NADP+ 2-oxidoreductase (decarboxylating), EC 1.1.1.351, 1.1.1.44
   NADP + 6-Phospho-D-gluconate -> NADPH + CO2 + D-Ribulose5-phosphate  (cytosol)
   Genes: 1582__SBML_DOTPSBML_DOT__peg_._1391 or 1582__SBML_DOTPSBML_DOT__peg_._235

11. D-Ribulose-5-phosphate 3-epimerase, EC 5.1.3.1
   D-Ribulose5-phosphate <-> D-Xylulose5-phosphate  (cytosol)
   Genes: 1582__SBML_DOTPSBML_DOT__peg_._1770 or 1582__SBML_DOTPSBML_DOT__peg_._2270

12. D-Xylulose 5-phosphate D-glyceraldehyde-3-phosphate-lyase (adding phosphate; acetyl-phosphate-forming), EC 4.1.2.22, 4.1.2.9
   Phosphate + D-Xylulose5-phosphate -> H2O + Glyceraldehyde3-phosphate + Acetylphosphate  (cytosol)
   Genes: 1582__SBML_DOTPSBML_DOT__peg_._1413 or 1582__SBML_DOTPSBML_DOT__peg_._2076 or 1582__SBML_DOTPSBML_DOT__peg_._754

13. beta-D-Glucose-6-phosphate:NADP+ 1-oxoreductase, EC 1.1.1.49
   NADP + beta-D-Glucose 6-phosphate <-> NADPH + H+ + 6-phospho-D-glucono-1-5-lactone  (cytosol)
   Genes: 1582__SBML_DOTPSBML_DOT__peg_._1394 or 1582__SBML_DOTPSBML_DOT__peg_._2814 or 1582__SBML_DOTPSBML_DOT__peg_._2815 or 1582__SBML_DOTPSBML_DOT__peg_._665

14. 6-Phospho-D-glucono-1,5-lactone lactonohydrolase, EC 3.1.1.31
   H2O + 6-phospho-D-glucono-1-5-lactone -> H+ + 6-Phospho-D-gluconate  (cytosol)
   Genes: 1582__SBML_DOTPSBML_DOT__peg_._1520

Genes: 1582__SBML_DOTPSBML_DOT__peg_._2087, 1582__SBML_DOTPSBML_DOT__peg_._2101, 1582__SBML_DOTPSBML_DOT__peg_._2203, 1582__SBML_DOTPSBML_DOT__peg_._1278, 1582__SBML_DOTPSBML_DOT__peg_._2197, 1582__SBML_DOTPSBML_DOT__peg_._1770, 1582__SBML_DOTPSBML_DOT__peg_._2270, 1582__SBML_DOTPSBML_DOT__peg_._1520, 1582__SBML_DOTPSBML_DOT__peg_._820, 1582__SBML_DOTPSBML_DOT__peg_._821, 1582__SBML_DOTPSBML_DOT__peg_._2372, 1582__SBML_DOTPSBML_DOT__peg_._2468, 1582__SBML_DOTPSBML_DOT__peg_._1391, 1582__SBML_DOTPSBML_DOT__peg_._235, 1582__SBML_DOTPSBML_DOT__peg_._1413, 1582__SBML_DOTPSBML_DOT__peg_._2076, 1582__SBML_DOTPSBML_DOT__peg_._754, 1582__SBML_DOTPSBML_DOT__peg_._1392, 1582__SBML_DOTPSBML_DOT__peg_._1394, 1582__SBML_DOTPSBML_DOT__peg_._2814, 1582__SBML_DOTPSBML_DOT__peg_._2815, 1582__SBML_DOTPSBML_DOT__peg_._665, 1582__SBML_DOTPSBML_DOT__peg_._722